One subsystem of AGORA2 Escherichia coli DEC1D, a genome-scale metabolic model of Escherichia coli DEC1D, version 2.01: 29 reactions and 47 genes.

1. 2-dehydro-3-deoxy-D-pentonate aldolase
   2-Dehydro-3-deoxy-L-pentonate <=> glycolaldehyde + Pyruvate  (cytosol)
   Genes: WP_001198721.1

2. 2-Dehydro-3-deoxy-D-fuconate glycolaldehyde
   2-Dehydro-3-deoxy-D-fuconate <=> (R)-lactaldehyde + Pyruvate  (cytosol)
   Genes: WP_001198721.1

3. lacaldehyde reductase (R-propane-1,2-diol forming), EC 1.1.1.77
   H+ + (R)-lactaldehyde + NADH <=> (R)-propane-1,2-diol + NAD+  (cytosol)
   Genes: WP_000013592.1 or BC41_RS07360

4. arabinose-5-phosphate isomerase, EC 5.3.1.13
   D-ribulose 5-phosphate(2-) <=> D-Arabinose 5-phosphate  (cytosol)
   Genes: (BC41_RS07270 or BC41_RS05290) or BC41_RS07130

5. ATP:D-arabinose 5-phosphotransferase
   D-Arabinose + ATP <=> ADP + D-Arabinose 5-phosphate + H+  (cytosol)
   Genes: BC41_RS02115

6. D-arabitol dehydrogenase, EC 1.1.1.11
   D-Arabitol + NAD+ <=> H+ + NADH + D-xylulose  (cytosol)
   Genes: (WP_000660943.1 or BC41_RS10745) or (WP_000660943.1 or BC41_RS10745)

7. xylose isomerase, EC 5.3.1.5
   aldehydo-D-xylose <=> D-xylulose  (cytosol)
   Genes: (WP_001149592.1 or BC41_RS03300) or (WP_000789981.1 or BC41_RS00305)

8. altronate hydrolase, EC 4.2.1.7
   D-Altronate => 2-Dehydro-3-deoxy-D-gluconate + H2O  (cytosol)
   Genes: BC41_RS05765 or WP_001199372.1

9. 2-dehydro-3-deoxygluconokinase, EC 2.7.1.178, 2.7.1.45
   2-Dehydro-3-deoxy-D-gluconate + ATP => 2-Dehydro-3-deoxy-D-gluconate 6-phosphate + ADP + H+  (cytosol)
   Genes: BC41_RS03550

10. 2-deoxy-D-gluconate 3-dehydrogenase
   2-Dehydro-3-deoxy-D-gluconate + NAD+ <=> 2,5-Diketo-3-deoxy-D-gluconate + H+ + NADH  (cytosol)
   Genes: WP_000603518.1 or BC41_RS07135

11. L-arabinose isomerase, EC 5.3.1.4
   L-arabinose <=> L-Ribulose  (cytosol)
   Genes: (WP_000151734.1 or BC41_RS21285) or (BC41_RS13105 or BC41_RS10940 or BC41_RS10995 or WP_001170687.1)

12. 2-deoxy-D-gluconate 3-dehydrogenase
   2-Deoxy-D-gluconate + NAD+ <=> 3-Dehydro-2-deoxy-D-gluconate + H+ + NADH  (cytosol)
   Genes: BC41_RS07135 or WP_000603518.1

13. D ribose aldose ketose isomerase
   D-ribose <=> D-ribulose  (cytosol)
   Genes: BC41_RS14590

14. L-Galactono-1,4-lactone:oxygen 3-oxidoreductase
   L-Galactono-1,4-lactone + O2 <=> L-ascorbate + Hydrogen peroxide + H+  (cytosol)
   Genes: WP_000853959.1

15. D-Galactono-1,4-lactone hydroxyacylhydrolase
   gamma-D-Galactonolactone + H2O <=> D-Galactonate + H+  (cytosol)
   Genes: WP_000635534.1

16. ATP:D-galacturonate 1-phosphotransferase
   ATP + D-Galacturonate <=> ADP + D-Galacturonate 1-phosphate  (cytosol)
   Genes: WP_001295424.1

17. glucuronate isomerase (D-glucuronate), EC 5.3.1.12
   D-glucuronate <=> D-Fructuronate  (cytosol)
   Genes: (BC41_RS05760 or WP_000187442.1) or WP_000586415.1

18. Mannonate oxidoreductase, EC 1.1.1.57
   D-Mannonate + NAD+ <=> D-Fructuronate + H+ + NADH  (cytosol)
   Genes: (BC41_RS06175 or WP_001091921.1) or WP_001339998.1

19. glucuronate isomerase (D-galacturonate), EC 5.3.1.12
   D-Galacturonate <=> D-Tagaturonate  (cytosol)
   Genes: (BC41_RS05760 or WP_000187442.1) or WP_000586415.1

20. tagaturonate reductase, EC 1.1.1.58
   D-Altronate + NAD+ <=> H+ + NADH + D-Tagaturonate  (cytosol)
   Genes: BC41_RS15475 or WP_000854637.1

21. 3-keto-L-gulonate 6-phosphate decarboxylase, EC 4.1.1.85
   3-keto-L-gulonate-6-phosphate + H+ => CO2 + L-Xylulose 5-phosphate  (cytosol)
   Genes: BC41_RS22315

22. L-ribulose-5-phosphate 3-epimerase, EC 5.1.3.22, 5.-.-.-
   L-Ribulose 5-phosphate <=> L-Xylulose 5-phosphate  (cytosol)
   Genes: 868136.3.372_37.peg

23. D-mannonate hydrolyase, EC 4.2.1.8
   D-Mannonate => 2-Dehydro-3-deoxy-D-gluconate + H2O  (cytosol)

24. ATP:D-ribulose-5-phosphate 1-phosphotransferase, EC 2.7.1.19
   ATP + D-ribulose 5-phosphate(2-) <=> ADP + H+ + D-Ribulose 1,5-bisphosphate  (cytosol)
   Genes: WP_001274685.1 or BC41_RS21630

25. L-ribulose-phosphate 4-epimerase, EC 5.1.3.4
   L-Ribulose 5-phosphate <=> D-xylulose 5-phosphate(2-)  (cytosol)
   Genes: BC41_RS21290 or WP_000888696.1

26. Rhamnulokinase, EC 2.7.1.5
   ATP + L-xylulose <=> ADP + H+ + L-Xylulose 1-phosphate  (cytosol)
   Genes: BC41_RS01020 or WP_000144099.1

27. UDPglucoseNAD+ oxidoreductase, EC 1.1.1.22
   H2O + 2 NAD+ + UDPglucose <=> 3 H+ + 2 NADH + UDP-D-glucuronate  (cytosol)
   Genes: BC41_RS11020 or WP_000704874.1

28. 3-Dehydro-L-gulonate:NAD+ 2-oxidoreductase, EC 1.1.1.130
   3-dehydro-L-gulonate + NADP+ <=> (4R,5S)-4,5,6-trihydroxy-2,3-dioxohexanoate + H+ + NADPH  (cytosol)
   Genes: BC41_RS03255 or BC41_RS03255

29. 2,3 dioxo-L-gulonate reductase, EC 1.1.1.-
   (4R,5S)-4,5,6-trihydroxy-2,3-dioxohexanoate + H+ + NADH => 3-dehydro-L-gulonate + NAD+  (cytosol)
   Genes: BC41_RS03255 or BC41_RS03255

Genes: WP_001198721.1, BC41_RS03255, BC41_RS07270, BC41_RS05290, BC41_RS07130, WP_000660943.1, BC41_RS10745, BC41_RS05765, WP_001199372.1, BC41_RS02115, WP_000151734.1, BC41_RS21285, BC41_RS13105, BC41_RS10940, BC41_RS10995, WP_001170687.1, BC41_RS03550, WP_000603518.1, BC41_RS07135, BC41_RS14590, WP_000853959.1, WP_000635534.1, WP_001295424.1, BC41_RS05760, WP_000187442.1, WP_000586415.1, BC41_RS22315, WP_000013592.1, BC41_RS07360, BC41_RS06175, WP_001091921.1, WP_001339998.1, WP_001274685.1, BC41_RS21630, 868136.3.372_37.peg, BC41_RS21290, WP_000888696.1, BC41_RS01020, WP_000144099.1, BC41_RS15475, WP_000854637.1, BC41_RS11020, WP_000704874.1, WP_001149592.1, BC41_RS03300, WP_000789981.1, BC41_RS00305

Subsystem: Pentose and glucuronate interconversions